One subsystem of AGORA2 Klebsiella pneumoniae UHKPC04, a genome-scale metabolic model of Klebsiella pneumoniae UHKPC04, version 2.01: 14 reactions and 28 genes.
Reactions are grouped by the subsystem they have in other AGORA2 strains.

- L-alanine + glyoxylate -> Glycine + Pyruvate in the cytoplasm. Alanine glyoxylate aminotransferase (irreversible) (EC 2.6.1.44), encoded by HK33_RS12735 and HK33_RS12735. MetaNetX MNXR574.
- L-alanine <-> D-alanine in the cytoplasm. Alanine Racemase (EC 5.1.1.1), encoded by 1284823.3.360.peg or 1284823.3.1677.peg. Rhea 20252; KEGG R00401; MetaNetX MNXR95693.
- 2 D-alanine + ATP -> ADP + D-Alanyl-D-alanine + H+ + phosphate in the cytoplasm. D-alanine--D-alanine ligase (EC 6.3.2.4), no gene assigned. MetaNetX MNXR614.
- D-alanine + FAD + H2O -> FADH2 + Ammonium + Pyruvate in the cytoplasm. D-Amino acid dehydrogenase (EC 1.4.99.1), encoded by WP_002910888.1 or HK33_RS18535 or HK33_RS14580. MetaNetX MNXR82105.
- N-acetyl-L-aspartate(2-) + H2O -> Acetate + L-aspartate in the cytoplasm. N-Acetyl-L-Aspartate Amidohydrolase (EC 3.5.1.15), encoded by HK33_RS17780 or WP_002898927.1. MetaNetX MNXR101806.
- L-aspartate + ATP + L-citrulline -> AMP + N(omega)-(L-Arginino)succinate + H+ + Diphosphate in the cytoplasm. Argininosuccinate Synthase (EC 6.3.4.5), encoded by 1284823.3.260_23.peg. Rhea 10935; KEGG R01954; MetaNetX MNXR95949.
- N(omega)-(L-Arginino)succinate <-> L-arginine + Fumarate in the cytoplasm. Argininosuccinate Lyase (EC 4.3.2.1), encoded by 1284823.3.1203_25.peg or 1284823.3.163_26.peg. Rhea 24023; KEGG R01086; MetaNetX MNXR95948.
- L-aspartate + ATP + L-glutamine + H2O -> AMP + L-asparagine + L-glutamate + H+ + Diphosphate in the cytoplasm. Asparagine Synthase (Glutamine-Hydrolysing) (EC 6.3.5.4), encoded by 1284823.3.2686_11.peg. Rhea 12231; KEGG R00578; MetaNetX MNXR96059.
- L-aspartate + ATP + Ammonium <-> ADP + L-asparagine + H+ + phosphate in the cytoplasm. L Aspartate ammonia ligase ADP forming, encoded by HK33_RS01800. MetaNetX MNXR93660.
- L-asparagine + H+ + Hydroxylamine <-> L-Aspartylhydroxamate + Ammonium in the cytoplasm. L-Asparagine:hydroxylamine gamma-aspartyltransferase, encoded by WP_004198770.1 or WP_002894943.1.
- L-asparagine + H2O -> L-aspartate + Ammonium in the cytoplasm. L-Asparagine Amidohydrolase / Cyanoamino Acid Metabolism / Nitrogen Metabolism Ec:3.5.1.1 Ec:3.5.1.38, encoded by 1284823.3.1175_15.peg or 1284823.3.1832_16.peg. MetaNetX MNXR81754.
- L-aspartate + ATP + Ammonium -> AMP + L-asparagine + H+ + Diphosphate in the cytoplasm. asparagine synthetase (EC 6.3.1.1), encoded by 1284823.3.3968.peg. MetaNetX MNXR81756.
- L-aspartate -> Fumarate + Ammonium in the cytoplasm. L-aspartase (EC 4.3.1.1), encoded by WP_002885424.1 or HK33_RS12910. Rhea 16604; KEGG R00490; MetaNetX MNXR96099.
- 2-Oxoglutarate + L-aspartate <-> L-glutamate + Oxaloacetate in the cytoplasm. Aspartate Transaminase (EC 2.6.1.1), encoded by 1284823.3.1941.peg or 1284823.3.3592.peg or 1284823.3.4333.peg or 1284823.3.4334.peg or 1284823.3.4606.peg or 1284823.3.590.peg or 1284823.3.608.peg or 1284823.3.922.peg. Rhea 21827; KEGG R00355; MetaNetX MNXR96079.

Genes: HK33_RS12735, 1284823.3.360.peg, 1284823.3.1677.peg, 1284823.3.1203_25.peg, 1284823.3.163_26.peg, 1284823.3.260_23.peg, 1284823.3.2686_11.peg, 1284823.3.3968.peg, HK33_RS01800, WP_002885424.1, HK33_RS12910, 1284823.3.1941.peg, 1284823.3.3592.peg, 1284823.3.4333.peg, 1284823.3.4334.peg, 1284823.3.4606.peg, 1284823.3.590.peg, 1284823.3.608.peg, 1284823.3.922.peg, WP_002910888.1, HK33_RS18535, HK33_RS14580, WP_004198770.1, WP_002894943.1, HK33_RS17780, WP_002898927.1, 1284823.3.1175_15.peg, 1284823.3.1832_16.peg

Subsystem: Alanine and aspartate metabolism